Gut microbiome atlas model msp_1863: D-Glutamine and D-glutamate metabolism
Organism: [Escherichia coli] CIM:MAG 560 (metagenomic species pangenome msp_1863)
3 reactions.
The model file names no subsystems; reactions are grouped by the subsystem or pathway that their identifiers have in BiGG, VMH, KEGG or MetaCyc, so a group may be only a fragment of its pathway.

1. L-Glutamate racemase, EC 5.1.1.3
   L-Glutamate <-> D-Glutamate  (cytosol)

2. UDP-N-acetylmuramoyl-L-alanine:D-glutamate ligase(ADP-forming), EC 6.3.2.9
   ATP + D-Glutamate + UDP-N-acetylmuramoyl-L-alanine -> ADP + Phosphate + H+ + UDP-N-acetylmuramoyl-L-alanyl-D-glutamate  (cytosol)

3. UDP-N-acetylmuramate:L-alanine ligase (ADP-forming), EC 6.3.2.8
   ATP + L-Alanine + UDP-MurNAc -> ADP + Phosphate + H+ + UDP-N-acetylmuramoyl-L-alanine  (cytosol)